One subsystem of 1263007.0 (lanl/friendlyNets), a genome-scale metabolic model of Firmicutes bacterium CAG:176: 4 reactions and 3 genes.
The model file names no subsystems; reactions are grouped by the subsystem or pathway that their identifiers have in BiGG, VMH, KEGG or MetaCyc, so a group may be only a fragment of its pathway.

1. LL-2,6-Diaminoheptanedioate 2-epimerase, EC 5.1.1.7
   LL-2,6-Diaminopimelate <-> meso-2,6-Diaminopimelate  (cytosol)
   Genes: CDA82190.1

2. UDP-N-acetylmuramoyl-L-alanyl-D-glutamate:(L)-meso-2,6-diaminoheptanedioate gamma-ligase (ADP-forming), EC 6.3.2.13
   UDP-N-acetylmuramoyl-L-alanyl-D-glutamate + ATP + meso-2,6-Diaminopimelate -> UDP-N-acetylmuramoyl-L-alanyl-D-gamma-glutamyl-meso-2-6-diaminopimelate + ADP + Phosphate + H+  (cytosol)
   Genes: CDA81817.1

3. UDP-N-acetylmuramoyl-L-alanyl-D-glutamyl-meso-2,6-diaminoheptanedioate:D-alanyl-D-alanine ligase(ADP-forming), EC 6.3.2.10, 6.3.2.15
   ATP + Ala-Ala + UDP-N-acetylmuramoyl-L-alanyl-D-gamma-glutamyl-meso-2-6-diaminopimelate -> ADP + Phosphate + H+ + UDP-N-acetylmuramoyl-L-alanyl-D-glutamyl-6-carboxy-L-lysyl-D-alanyl- D-alanine  (cytosol)
   Genes: CDA82285.1

4. rxn03012, EC 3.5.99.-
   L-2-Amino-6-oxopimelate -> tetrahydrodipicolinate + H2O + H+  (cytosol)

Genes: CDA82190.1, CDA81817.1, CDA82285.1

Subsystem: Lysine biosynthesis